Pantothenate and CoA biosynthesis in Clostridioides difficile 630
Subsystem of iCdJ794_metdraw (csbl/Jenior_CdifficileGENRE_2021), a genome-scale metabolic model of Clostridioides difficile 630. It holds 10 reactions and 10 genes.
The model file names no subsystems; reactions are grouped by the subsystem or pathway that their identifiers have in BiGG, VMH, KEGG or MetaCyc, so a group may be only a fragment of its pathway.

- 2,3-Dihydroxy-isovalerate => H2O + 3-Methyl-2-oxobutanoate in the cytosol. 2,3-Dihydroxy-3-methylbutanoate hydro-lyase (EC 4.2.1.9), encoded by 272563.8.peg.2117.
- H2O + 3-Methyl-2-oxobutanoate + 5-10-Methylenetetrahydrofolate <=> Tetrahydrofolate + 2-Dehydropantoate in the cytosol. 5,10-Methylenetetrahydrofolate:3-methyl-2-oxobutanoate hydroxymethyltransferase (EC 2.1.2.11), encoded by 272563.8.peg.1587 or (272563.8.peg.241 or 272563.8.peg.879).
- Pantoate + NADP <=> H+ + NADPH + 2-Dehydropantoate in the cytosol. (R)-Pantoate:NADP+ 2-oxidoreductase (EC 1.1.1.169), encoded by 272563.8.peg.206 or 272563.8.peg.206.
- CoA + apo-ACP <=> Adenosine 3-5-bisphosphate + ACP in the cytosol. CoA:apo-[acyl-carrier-protein] pantetheinephosphotransferase (EC 2.7.8.-, 2.7.8.7), encoded by 272563.8.peg.2528.
- PAN + ATP => ADP + H+ + 4-phosphopantothenate in the cytosol. ATP:pantothenate 4'-phosphotransferase (EC 2.7.1.33), encoded by 272563.8.peg.3725.
- 4-phosphopantothenate + L-Cysteine + CTP => PPi + (R)-4'-Phosphopantothenoyl-L-cysteine + 2 H+ + CMP in the cytosol. (R)-4'-Phosphopantothenate:L-cysteine ligase (EC 6.3.2.5), encoded by 272563.8.peg.2711.
- H+ + (R)-4'-Phosphopantothenoyl-L-cysteine => CO2 + Phosphopantetheine in the cytosol. N-[(R)-4'-Phosphopantothenoyl]-L-cysteine carboxy-lyase (EC 4.1.1.36), encoded by 272563.8.peg.2711 and 272563.8.peg.2711.
- ATP + Phosphopantetheine => PPi + Dephospho-CoA in the cytosol. ATP:pantetheine-4'-phosphate adenylyltransferase (EC 2.7.7.3), encoded by 272563.8.peg.2680.
- Dephospho-CoA + ATP => CoA + ADP + H+ in the cytosol. ATP:dephospho-CoA 3'-phosphotransferase (EC 2.7.1.24), encoded by 272563.8.peg.1186.
- 4-phosphopantothenate + ATP + L-Cysteine => PPi + 2 H+ + (R)-4'-Phosphopantothenoyl-L-cysteine + AMP in the cytosol. (R)-4'-Phosphopantothenate:L-cysteine ligase (EC 6.3.2.5, 6.3.2.51), encoded by 272563.8.peg.2711.

Genes: 272563.8.peg.2711, 272563.8.peg.2117, 272563.8.peg.1186, 272563.8.peg.2680, 272563.8.peg.2528, 272563.8.peg.3725, 272563.8.peg.206, 272563.8.peg.1587, 272563.8.peg.241, 272563.8.peg.879